Pathway: Lysine biosynthesis - Enterobacter sp. Crenshaw
KEGG pathway entc00300
Organism: Enterobacter sp. Crenshaw (Prokaryotes > Bacteria > Enterobacteria > Enterobacter)
Genes are placed on KEGG's reference pathway by orthology. The organism may not use every step.
Only part of this genome's gene assignments is listed here.
Class: Metabolism > Amino acid metabolism

[Lysine biosynthesis, succinyl-DAP pathway, aspartate => lysine (module M00016, complete in this genome)]
(1) L-Aspartate => 4-Phospho-L-aspartate. ATP + L-Aspartate <=> ADP + 4-Phospho-L-aspartate (R00480, EC 2.7.2.4). Catalysed by aspartate kinase: lysC (NWV12_01170); bifunctional aspartokinase / homoserine dehydrogenase 1: thrA (NWV12_03075).
(2) 4-Phospho-L-aspartate => L-Aspartate 4-semialdehyde. L-Aspartate 4-semialdehyde + Orthophosphate + NADP+ <=> 4-Phospho-L-aspartate + NADPH + H+ (R02291, EC 1.2.1.11). Catalysed by aspartate-semialdehyde dehydrogenase: asd (NWV12_20540).
(3) L-Aspartate 4-semialdehyde => (2S,4S)-4-Hydroxy-2,3,4,5-tetrahydrodipicolinate. Reaction R10147.
(4) (2S,4S)-4-Hydroxy-2,3,4,5-tetrahydrodipicolinate => 2,3,4,5-Tetrahydrodipicolinate. 2,3,4,5-Tetrahydrodipicolinate + NAD+ + H2O <=> (2S,4S)-4-Hydroxy-2,3,4,5-tetrahydrodipicolinate + NADH + H+ (R04198, EC 1.17.1.8). Catalysed by 4-hydroxy-tetrahydrodipicolinate reductase: dapB (NWV12_03180). Alternatively: 2,3,4,5-Tetrahydrodipicolinate + NADP+ + H2O <=> (2S,4S)-4-Hydroxy-2,3,4,5-tetrahydrodipicolinate + NADPH + H+ (R04199, EC 1.17.1.8). Catalysed by 4-hydroxy-tetrahydrodipicolinate reductase: dapB.
(5) 2,3,4,5-Tetrahydrodipicolinate => N-Succinyl-2-L-amino-6-oxoheptanedioate. Succinyl-CoA + 2,3,4,5-Tetrahydrodipicolinate + H2O <=> CoA + N-Succinyl-2-L-amino-6-oxoheptanedioate (R04365, EC 2.3.1.117). Catalysed by 2,3,4,5-tetrahydropyridine-2,6-dicarboxylate N-succinyltransferase: dapD (NWV12_03755).
(6) N-Succinyl-2-L-amino-6-oxoheptanedioate <=> N-Succinyl-LL-2,6-diaminoheptanedioate. N-Succinyl-LL-2,6-diaminoheptanedioate + 2-Oxoglutarate <=> N-Succinyl-2-L-amino-6-oxoheptanedioate + L-Glutamate (R04475, EC 2.6.1.17). Catalysed by acetylornithine/N-succinyldiaminopimelate aminotransferase: NWV12_20275.
(7) N-Succinyl-LL-2,6-diaminoheptanedioate => LL-2,6-Diaminoheptanedioate. N-Succinyl-LL-2,6-diaminoheptanedioate + H2O <=> Succinate + LL-2,6-Diaminoheptanedioate (R02734, EC 3.5.1.18). Catalysed by succinyl-diaminopimelate desuccinylase: dapE (NWV12_16080).
(8) LL-2,6-Diaminoheptanedioate <=> meso-2,6-Diaminoheptanedioate (R02735, EC 5.1.1.7). Catalysed by diaminopimelate epimerase: dapF (NWV12_21130).
(9) meso-2,6-Diaminoheptanedioate => L-Lysine. meso-2,6-Diaminoheptanedioate <=> L-Lysine + CO2 (R00451, EC 4.1.1.20). Catalysed by diaminopimelate decarboxylase: lysA (NWV12_17825).

[Further reactions]
- meso-2,6-Diaminoheptanedioate => UDP-N-acetylmuramoyl-L-alanyl-gamma-D-glutamyl-meso-2,6-diaminopimelate. ATP + UDP-N-acetylmuramoyl-L-alanyl-D-glutamate + meso-2,6-Diaminoheptanedioate <=> ADP + Orthophosphate + UDP-N-acetylmuramoyl-L-alanyl-gamma-D-glutamyl-meso-2,6-diaminopimelate (R02788, EC 6.3.2.13). Catalysed by UDP-N-acetylmuramoyl-L-alanyl-D-glutamate--2,6-diaminopimelate ligase: murE (NWV12_03390).
- UDP-N-acetylmuramoyl-L-alanyl-gamma-D-glutamyl-meso-2,6-diaminopimelate => UDP-N-acetylmuramoyl-L-alanyl-D-glutamyl-6-carboxy-L-lysyl-D-alanyl-D-alanine. ATP + UDP-N-acetylmuramoyl-L-alanyl-gamma-D-glutamyl-meso-2,6-diaminopimelate + D-Alanyl-D-alanine <=> ADP + Orthophosphate + UDP-N-acetylmuramoyl-L-alanyl-D-glutamyl-6-carboxy-L-lysyl-D-alanyl-D-alanine (R04617, EC 6.3.2.10). Catalysed by UDP-N-acetylmuramoyl-tripeptide--D-alanyl-D-alanine ligase: murF (NWV12_03395).
- L-Homoserine <=> L-Aspartate 4-semialdehyde. L-Homoserine + NAD+ <=> L-Aspartate 4-semialdehyde + NADH + H+ (R01773, EC 1.1.1.3). Catalysed by bifunctional aspartokinase / homoserine dehydrogenase 1: thrA.
- L-Homoserine <=> L-Aspartate 4-semialdehyde. L-Homoserine + NADP+ <=> L-Aspartate 4-semialdehyde + NADPH + H+ (R01775, EC 1.1.1.3). Catalysed by bifunctional aspartokinase / homoserine dehydrogenase 1: thrA.

[Modules complete in this genome]
- Lysine biosynthesis, succinyl-DAP pathway, aspartate => lysine (M00016)
